Pathway: Valine, leucine and isoleucine degradation - Acinetobacter baumannii TCDC-AB0715
KEGG pathway abd00280
Organism: Acinetobacter baumannii TCDC-AB0715 (Prokaryotes > Bacteria > other Gammaproteobacteria > Acinetobacter)
Genes are placed on KEGG's reference pathway by orthology. The organism may not use every step.
Class: Metabolism > Amino acid metabolism

[Leucine degradation, leucine => acetoacetate + acetyl-CoA (module M00036, partly present)]
(1) L-Leucine <=> 4-Methyl-2-oxopentanoate. L-Leucine + 2-Oxoglutarate <=> 4-Methyl-2-oxopentanoate + L-Glutamate (R01090, EC 2.6.1.42). Catalysed by branched-chain amino acid aminotransferase: ilvE (ABTW07_3374).
(2) 4-Methyl-2-oxopentanoate + Enzyme N6-(lipoyl)lysine => [Dihydrolipoyllysine-residue (2-methylpropanoyl)transferase] S-(3-methylbutanoyl)dihydrolipoyllysine. Reaction R07601 then R07602. No gene is listed for this step.
(3) [Dihydrolipoyllysine-residue (2-methylpropanoyl)transferase] S-(3-methylbutanoyl)dihydrolipoyllysine => 3-Methylbutanoyl-CoA + Enzyme N6-(dihydrolipoyl)lysine. Reaction R04097. No gene is listed for this step.
(4) Enzyme N6-(dihydrolipoyl)lysine => Enzyme N6-(lipoyl)lysine. Enzyme N6-(dihydrolipoyl)lysine + NAD+ <=> Enzyme N6-(lipoyl)lysine + NADH + H+ (R07618, EC 1.8.1.4). Catalysed by dihydrolipoyl dehydrogenase: ABTW07_3400, ABTW07_1951, ABTW07_3176.
(5) From the product of step 3: 3-Methylbutanoyl-CoA => 3-Methylcrotonyl-CoA. 3-Methylbutanoyl-CoA + FAD <=> 3-Methylcrotonyl-CoA + FADH2 (R04095, EC 1.3.8.4, 1.3.8.7). Catalysed by acyl-CoA dehydrogenase: ABTW07_3427, ABTW07_1883, ABTW07_2156, ABTW07_2195; isovaleryl-CoA dehydrogenase: ABTW07_1576.
(6) 3-Methylcrotonyl-CoA => 3-Methylglutaconyl-CoA. ATP + 3-Methylcrotonyl-CoA + HCO3- <=> ADP + Orthophosphate + 3-Methylglutaconyl-CoA (R04138, EC 6.4.1.4). Catalysed by 3-methylcrotonyl-CoA carboxylase alpha subunit: ABTW07_1573; 3-methylcrotonyl-CoA carboxylase beta subunit: ABTW07_1575.
(7) 3-Methylglutaconyl-CoA <=> (S)-3-Hydroxy-3-methylglutaryl-CoA. (S)-3-Hydroxy-3-methylglutaryl-CoA <=> 3-Methylglutaconyl-CoA + H2O (R02085, EC 4.2.1.18). Catalysed by methylglutaconyl-CoA hydratase: ABTW07_1574.
(8) (S)-3-Hydroxy-3-methylglutaryl-CoA => Acetoacetate. (S)-3-Hydroxy-3-methylglutaryl-CoA <=> Acetyl-CoA + Acetoacetate (R01360, EC 4.1.3.4). Catalysed by hydroxymethylglutaryl-CoA lyase: ABTW07_1572.

[Further reactions]
* Propanoyl-CoA => (S)-Methylmalonyl-CoA. ATP + Propanoyl-CoA + HCO3- <=> ADP + Orthophosphate + (S)-Methylmalonyl-CoA (R01859, EC 6.4.1.3). Catalysed by acetyl-CoA/propionyl-CoA/long-chain acyl-CoA carboxylase, biotin carboxylase, biotin carboxyl carrier protein: ABTW07_1447.
* (S)-2-Methylbutanoyl-CoA => 2-Methylbut-2-enoyl-CoA. (S)-2-Methylbutanoyl-CoA + Acceptor <=> 2-Methylbut-2-enoyl-CoA + Reduced acceptor (R03172, EC 1.3.8.1, 1.3.8.7). Catalysed by butyryl-CoA dehydrogenase: ABTW07_0132; acyl-CoA dehydrogenase: ABTW07_3427, ABTW07_1883, ABTW07_2156, ABTW07_2195.
* 2-Methylbut-2-enoyl-CoA => (2S,3S)-3-Hydroxy-2-methylbutanoyl-CoA. (2S,3S)-3-Hydroxy-2-methylbutanoyl-CoA <=> 2-Methylbut-2-enoyl-CoA + H2O (R04204, EC 4.2.1.17). Catalysed by enoyl-CoA hydratase: ABTW07_1512, ABTW07_0133, dcaE (ABTW07_1560); 3-hydroxyacyl-CoA dehydrogenase / enoyl-CoA hydratase / 3-hydroxybutyryl-CoA epimerase: ABTW07_3321; 3-hydroxyacyl-CoA dehydrogenase / enoyl-CoA hydratase / 3-hydroxybutyryl-CoA epimerase / enoyl-CoA isomerase: ABTW07_0352.
* (2S,3S)-3-Hydroxy-2-methylbutanoyl-CoA <=> 2-Methylacetoacetyl-CoA. (2S,3S)-3-Hydroxy-2-methylbutanoyl-CoA + NAD+ <=> 2-Methylacetoacetyl-CoA + NADH + H+ (R04203, EC 1.1.1.35). Catalysed by 3-hydroxyacyl-CoA dehydrogenase / enoyl-CoA hydratase / 3-hydroxybutyryl-CoA epimerase: ABTW07_3321; 3-hydroxyacyl-CoA dehydrogenase / enoyl-CoA hydratase / 3-hydroxybutyryl-CoA epimerase / enoyl-CoA isomerase: ABTW07_0352.
* 2-Methylacetoacetyl-CoA => Propanoyl-CoA + Acetyl-CoA. Propanoyl-CoA + Acetyl-CoA <=> CoA + 2-Methylacetoacetyl-CoA (R00927, EC 2.3.1.16). Catalysed by acetyl-CoA acyltransferase: fadA (ABTW07_0351), ABTW07_2173.
* Acetyl-CoA <=> Acetoacetyl-CoA. 2 Acetyl-CoA <=> CoA + Acetoacetyl-CoA (R00238, EC 2.3.1.16, 2.3.1.9). Catalysed by acetyl-CoA C-acetyltransferase: ABTW07_2454, ABTW07_3311, ABTW07_3320, ABTW07_1980; acetyl-CoA acyltransferase: fadA, ABTW07_2173.
* 2-Methylpropanoyl-CoA => 2-Methylprop-2-enoyl-CoA. 2-Methylpropanoyl-CoA + Acceptor <=> 2-Methylprop-2-enoyl-CoA + Reduced acceptor (R02661, EC 1.3.8.1, 1.3.8.7). Catalysed by butyryl-CoA dehydrogenase: ABTW07_0132; acyl-CoA dehydrogenase: ABTW07_3427, ABTW07_1883, ABTW07_2156, ABTW07_2195.
* 2-Methylprop-2-enoyl-CoA => (S)-3-Hydroxyisobutyryl-CoA. 2-Methylprop-2-enoyl-CoA + H2O <=> (S)-3-Hydroxyisobutyryl-CoA (R04224, EC 4.2.1.17). Catalysed by enoyl-CoA hydratase: ABTW07_1512, ABTW07_0133, dcaE; 3-hydroxyacyl-CoA dehydrogenase / enoyl-CoA hydratase / 3-hydroxybutyryl-CoA epimerase: ABTW07_3321; 3-hydroxyacyl-CoA dehydrogenase / enoyl-CoA hydratase / 3-hydroxybutyryl-CoA epimerase / enoyl-CoA isomerase: ABTW07_0352.
* (S)-3-Hydroxyisobutyrate <=> (S)-Methylmalonate semialdehyde. (S)-3-Hydroxyisobutyrate + NAD+ <=> (S)-Methylmalonate semialdehyde + NADH + H+ (R05066, EC 1.1.1.31). Catalysed by 3-hydroxyisobutyrate dehydrogenase: ABTW07_0130.
* (S)-Methylmalonate semialdehyde => Methylmalonate. (S)-Methylmalonate semialdehyde + NAD+ + H2O <=> Methylmalonate + NADH + H+ (R03869, EC 1.2.1.3). Catalysed by aldehyde dehydrogenase (NAD+): putative aldehyde dehydrogenase (ABTW07_2857).
* 3-Methylcrotonyl-CoA <=> 3-Hydroxyisovaleryl-CoA. 3-Hydroxyisovaleryl-CoA <=> 3-Methylcrotonyl-CoA + H2O (R04137, EC 4.2.1.17). Catalysed by enoyl-CoA hydratase: ABTW07_1512, ABTW07_0133, dcaE; 3-hydroxyacyl-CoA dehydrogenase / enoyl-CoA hydratase / 3-hydroxybutyryl-CoA epimerase: ABTW07_3321; 3-hydroxyacyl-CoA dehydrogenase / enoyl-CoA hydratase / 3-hydroxybutyryl-CoA epimerase / enoyl-CoA isomerase: ABTW07_0352.
* Acetoacetate <=> Acetoacetyl-CoA. Succinyl-CoA + Acetoacetate <=> Succinate + Acetoacetyl-CoA (R00410, EC 2.8.3.5). Catalysed by 3-oxoacid CoA-transferase subunit A: ABTW07_1983; 3-oxoacid CoA-transferase subunit B: ABTW07_1982.
* L-Valine <=> 3-Methyl-2-oxobutanoic acid. L-Valine + 2-Oxoglutarate <=> 3-Methyl-2-oxobutanoic acid + L-Glutamate (R01214, EC 2.6.1.42). Catalysed by branched-chain amino acid aminotransferase: ilvE.
* 2-Methyl-3-oxopropanoate => Propanoyl-CoA. 2-Methyl-3-oxopropanoate + CoA + NAD+ <=> Propanoyl-CoA + CO2 + NADH + H+ (R00922, EC 1.2.1.27). Catalysed by malonate-semialdehyde dehydrogenase (acetylating) / methylmalonate-semialdehyde dehydrogenase: ABTW07_2630, mmsA (ABTW07_0129), ABTW07_2863.
* L-Isoleucine <=> (S)-3-Methyl-2-oxopentanoic acid. L-Isoleucine + 2-Oxoglutarate <=> (S)-3-Methyl-2-oxopentanoic acid + L-Glutamate (R02199, EC 2.6.1.42). Catalysed by branched-chain amino acid aminotransferase: ilvE.
* L-3-Aminoisobutanoate <=> (S)-Methylmalonate semialdehyde. L-Alanine + (S)-Methylmalonate semialdehyde <=> Pyruvate + L-3-Aminoisobutanoate (R04187, EC 2.6.1.18). Catalysed by beta-alanine--pyruvate transaminase: ABTW07_2631.
